Urea cycle in Cutibacterium acnes HL110PA3
Subsystem of AGORA2 Cutibacterium acnes HL110PA3, a genome-scale metabolic model of Cutibacterium acnes HL110PA3, version 2.01. It holds 9 reactions and 10 genes.

reaction | equation | compartment | EC | gene rule | PMID
N-acetylglutamate synthase | Acetyl-CoA + L-glutamate → N-acetyl-L-glutamate(2-) + CoA + H+ | cytosol | 2.3.1.1 | 765079.3.56_19.peg | -
Acetylornithine deacetylase, reversible | N(2)-acetyl-L-ornithine + H2O ⇌ Acetate + Ornithine | cytosol | 3.5.1.14, 3.5.1.16 | 765079.3.54_8.peg | -
Glycine Amidinotransferase, Cytosolic | L-arginine + Glycine ⇌ guanidinoacetic acid + Ornithine | cytosol | 2.1.4.1 | HMPREF9577_RS07115 or WP_002513190.1 | -
ornithine carbamoyltransferase | Carbamoyl phosphate + Ornithine ⇌ L-citrulline + H+ + phosphate | cytosol | 2.1.3.3 | 765079.3.2290_21.peg | -
Ornithine Decarboxylase | H+ + Ornithine → CO2 + Putrescine | cytosol | 4.1.1.17 | HMPREF9577_RS03535 or WP_002513450.1 | -
Spermidine Synthase | S-Adenosylmethioninamine + Putrescine → 5-Methylthioadenosine + H+ + Spermidine | cytosol | 2.5.1.16 | WP_002520675.1 | -
N-acetyl-g-glutamyl-phosphate reductase | 2-acetamido-5-oxopentanoate + NADP+ + phosphate ⇌ N-acetyl-L-gamma-glutamyl phosphate(3-) + H+ + NADPH | cytosol | 1.2.1.38 | 765079.3.55_5.peg | -
Arginase | L-arginine + H2O → Ornithine + Urea | cytosol | 3.5.3.1 | WP_002514601.1 | -
L-Glutamate 5-Semialdehyde Dehydratase (Spontaneous) | L-Glutamate 5-semialdehyde → 1-Pyrroline-5-carboxylate + H2O + H+ | cytosol | - | - | -

Genes: 765079.3.56_19.peg, 765079.3.54_8.peg, 765079.3.55_5.peg, WP_002514601.1, HMPREF9577_RS07115, WP_002513190.1, 765079.3.2290_21.peg, HMPREF9577_RS03535, WP_002513450.1, WP_002520675.1